Cardiolipin Biosynthesis CL(18:1(9Z)/10:0/18:1(9Z)/10:0) (SMP0674664)

Organism: Pseudomonas aeruginosa (strain LESB58)
Category: Metabolite Pathway / Metabolic
Propagated by homology from SMP0631126

Description:
Phospholipids are membrane components in E. coli. The major phospholipids of E. coli are phosphatidylethanolamine, phosphatidylglycerol, and cardiolipin. All phospholipids contain sn-glycerol-3-phosphate esterified with fatty acids at the sn-1 and sn-2 positions. The reaction starts from a glycerone phosphate (dihydroxyacetone phosphate) produced in glycolysis. The glycerone phosphate is transformed into an sn-glycerol 3-phosphate (glycerol 3 phosphate) by NADPH-driven glycerol-3-phosphate dehydrogenase. sn-Glycerol 3-phosphate is transformed to a 1-acyl-sn-glycerol 3-phosphate (lysophosphatidic acid). This can be achieved by an sn-glycerol-3-phosphate acyltransferase that interacts either with a long-chain acyl-CoA or with an acyl-[acp]. The 1-acyl-sn-glycerol 3-phosphate is transformed into a 1,2-diacyl-sn-glycerol 3-phosphate (phosphatidic acid) through a 1-acylglycerol-3-phosphate O-acyltransferase. This compound is then converted into a CPD-diacylglycerol through a CTP phosphatidate cytididyltransferase. CPD-diacylglycerol can be transformed either into an L-1-phosphatidylserine or an L-1-phosphatidylglycerol-phosphate through a phosphatidylserine synthase or a phosphatidylglycerophosphate synthase, respectively. The L-1-phosphatidylserine transforms into L-1-phosphatidylethanolamine through a phosphatidylserine decarboxylase. On the other hand, L-1-phosphatidylglycerol-phosphate gets transformed into an L-1-phosphatidyl-glycerol through a phosphatidylglycerophosphatase. These 2 products combine to produce a cardiolipin and an ethanolamine. The L-1 phosphatidyl-glycerol can also interact with cardiolipin synthase resulting in a glycerol and a cardiolipin.

References:
PMID 19047519